blankName (saracardoso/Metabolic_Models): Inositol phosphate metabolism
Organism: Homo sapiens
87 reactions and 108 genes.

1. MAR07654, EC 2.7.4.21
   5-pp-inspP5 + H2O => H+ + myo-inositol-hexakisphosphate + Pi  (nucleus)
   Genes: IP6K2 or PPIP5K2 or IP6K3 or PPIP5K1 or IP6K1 Closed in the default model.

2. MAR08800, EC 2.7.1.151
   1D-myo-inositol-1,3,4,6-tetrakisphosphate + ATP => 1D-myo-inositol-1,3,4,5,6-pentakisphosphate + ADP + H+  (nucleus)
   Genes: IPMK Closed in the default model.

3. MAR08836, EC 2.7.4.21
   1D-myo-inositol-bisdiphosphate-tetrakisphosphate + 2 H2O => 1D-myo-inositol-1,3,4,5,6-pentakisphosphate + H+ + Pi + PPi  (nucleus)
   Genes: IP6K2 or PPIP5K2 or IP6K3 or PPIP5K1 or IP6K1 Closed in the default model.

4. MAR00663, EC 3.1.4.11
   H2O + PI pool => 1,2-diacylglycerol-LD-PI pool + H+ + inositol-1-phosphate  (cytosol)
   Genes: PLCB4 or PLCH1 or PLCD4 or PLCL1 or PLCG1 or PLCB2 or PLCE1 or PLCZ1 or PLCH2 or PLCB3 or PLCL2 or PLCD3 or PLCB1 or PLCD1 or PLCG2 or PLCXD2
   Evidence: PMID 11509606, 7356635 Closed in the default model.

5. MAR04308, EC 5.5.1.4
   inositol-1-phosphate => glucose-6-phosphate  (cytosol)
   Genes: ISYNA1
   Evidence: PMID 12941308 Closed in the default model.

6. MAR06572, EC 5.5.1.4
   glucose-6-phosphate => 1D-myo-inositol-3-phosphate  (cytosol)
   Genes: ISYNA1 Closed in the default model.

7. MAR06571, EC 3.1.3.25
   1D-myo-inositol-3-phosphate + H2O => inositol + Pi  (cytosol)
   Genes: BPNT2 or IMPA1 or IMPA2

8. MAR06539, EC 1.13.99.1
   inositol + O2 => glucuronate + H+ + H2O  (cytosol)
   Genes: MIOX
   Evidence: PMID 15504367, 2226462, 6822903 Closed in the default model.

9. MAR06540, EC 3.1.3.25
   H2O + inositol-1-phosphate => inositol + Pi  (cytosol)
   Genes: BPNT2 or IMPA1 or IMPA2
   Evidence: PMID 1319157, 2829849, 2906139, 2999094 Closed in the default model.

10. MAR06542, EC 2.7.1.137
   ATP + PI pool => 1-phosphatidyl-1D-myo-inositol-3-phosphate + ADP + H+  (cytosol)
   Genes: PIK3C3

11. MAR06543, EC 3.1.3.64
   1-phosphatidyl-1D-myo-inositol-3-phosphate + H2O => PI pool + Pi  (cytosol)
   Genes: MTMR12 or MTM1
   Evidence: PMID 7556092

12. MAR06546, EC 2.7.1.67
   ATP + PI pool => 1-phosphatidyl-1D-myo-inositol-4-phosphate + ADP + H+  (cytosol)
   Genes: PI4K2B or PI4KB or PI4K2A or PI4KA
   Evidence: PMID 7556092 Closed in the default model.

13. MAR06547, EC 3.1.3.-
   1-phosphatidyl-1D-myo-inositol-4-phosphate + H2O => PI pool + Pi  (cytosol)
   Genes: MTMR7 or PHPT1 or MTMR1 or MTMR2 or MTMR8 or TNS2 or NT5DC3 or FIG4 or PLPPR5 or NT5C or SGPP1 or CTDSPL2 or PTPRQ or MTMR6 or DUSP11 or PTPDC1 or PLPP7 or SGPP2 or MTMR14 or INPPL1 or PMPCA or INPP5F or NT5M or PLPP6 or SACM1L or MDP1
   Evidence: PMID 7556092 Closed in the default model.

14. MAR06579, EC 2.7.1.68
   ATP + PI pool => 1-phosphatidyl-1D-myo-inositol-5-phosphate + ADP + H+  (cytosol)
   Genes: PIP5K1B or PIP5K1A or PIP5KL1 or PIP5K1C
   Evidence: PMID 9211928, 10231032, 11493657, 10358929 Closed in the default model.

15. MAR06554, EC 2.7.1.149
   1-phosphatidyl-1D-myo-inositol-5-phosphate + ATP => ADP + H+ + phosphatidylinositol-4,5-bisphosphate  (cytosol)
   Genes: PIP4K2A or PIP4K2C or PIP4K2B
   Evidence: PMID 9356448, 7567999, 11756679, 9295334, 7567999, 11756679, 9356448, 7556092 Closed in the default model.

16. MAR06552, EC 3.1.3.36
   H2O + phosphatidylinositol-4,5-bisphosphate => 1-phosphatidyl-1D-myo-inositol-4-phosphate + Pi  (cytosol)
   Genes: SYNJ2 or OCRL or INPP5E or SYNJ1 or INPP5B Closed in the default model.

17. MAR06548, EC 2.7.1.154
   1-phosphatidyl-1D-myo-inositol-4-phosphate + ATP => 1-phosphatidyl-1D-myo-inositol-3,4-bisphosphate + ADP + H+  (cytosol)
   Genes: (PIK3C2A and PIK3C2B) or PIK3C2G or PIK3R5 Closed in the default model.

18. MAR06549, EC 3.1.3.66
   1-phosphatidyl-1D-myo-inositol-3,4-bisphosphate + H2O => 1-phosphatidyl-1D-myo-inositol-3-phosphate + Pi  (cytosol)
   Genes: INPP4A or INPP4B

19. MAR06544, EC 2.7.1.150
   1-phosphatidyl-1D-myo-inositol-3-phosphate + ATP => 1-phosphatidyl-myo-inositol-3,5-bisphosphate + ADP + H+  (cytosol)
   Genes: PIKFYVE
   Evidence: PMID 9211928, 10231032, 11493657, 10358929 Closed in the default model.

20. MAR06545, EC 3.1.3.-
   1-phosphatidyl-myo-inositol-3,5-bisphosphate + H2O => 1-phosphatidyl-1D-myo-inositol-3-phosphate + Pi  (cytosol)
   Genes: MTMR7 or PHPT1 or MTMR1 or MTMR2 or MTMR8 or TNS2 or NT5DC3 or FIG4 or PLPPR5 or NT5C or SGPP1 or CTDSPL2 or PTPRQ or MTMR6 or DUSP11 or PTPDC1 or PLPP7 or SGPP2 or MTMR14 or INPPL1 or PMPCA or INPP5F or ASB12 or NT5M or PLPP6 or SACM1L or MDP1

21. MAR08813, EC 2.7.1.68
   1-phosphatidyl-1D-myo-inositol-3-phosphate + ATP => 1-phosphatidyl-1D-myo-inositol-3,4-bisphosphate + ADP + H+  (cytosol)
   Genes: PIP5K1B or PIP5K1A or PIP5KL1 or PIP5K1C

22. MAR06550, EC 3.1.3.67
   1-phosphatidyl-1D-myo-inositol-3,4-bisphosphate + H2O => 1-phosphatidyl-1D-myo-inositol-4-phosphate + Pi  (cytosol)
   Genes: TPTE2 or PTEN Closed in the default model.

23. MAR06551, EC 2.7.1.68
   1-phosphatidyl-1D-myo-inositol-4-phosphate + ATP => ADP + H+ + phosphatidylinositol-4,5-bisphosphate  (cytosol)
   Genes: PIP5K1B or PIP5K1A or PIP5KL1 or PIP5K1C Closed in the default model.

24. MAR06553, EC 3.1.3.78
   H2O + phosphatidylinositol-4,5-bisphosphate => 1-phosphatidyl-1D-myo-inositol-5-phosphate + Pi  (cytosol)
   Genes: PIP4P2 or PIP4P1 Closed in the default model.

25. MAR06583, EC 3.1.3.67
   1-phosphatidyl-1D-myo-inositol-5-phosphate + H2O => PI pool + Pi  (cytosol)
   Genes: TPTE2 or PTEN
   Evidence: PMID 7556092, 9367831 Closed in the default model.

26. MAR06587, EC 2.7.1.137
   1-phosphatidyl-1D-myo-inositol-5-phosphate + ATP => 1-phosphatidyl-myo-inositol-3,5-bisphosphate + ADP + H+  (cytosol)
   Genes: PIK3C3
   Evidence: PMID 9211928, 9043658, 11493657, 10358929

27. MAR08824, EC 2.7.1.137
   1-phosphatidyl-1D-myo-inositol-5-phosphate + ATP => ADP + H+ + phosphatidylinositol-3,5-bisphosphate  (cytosol)
   Genes: PIK3C3

28. MAR06591, EC 3.1.3.-
   H2O + phosphatidylinositol-3,5-bisphosphate => 1-phosphatidyl-1D-myo-inositol-5-phosphate + Pi  (cytosol)
   Genes: MTMR7 or PHPT1 or MTMR1 or MTMR2 or MTMR8 or TNS2 or NT5DC3 or FIG4 or PLPPR5 or NT5C or SGPP1 or CTDSPL2 or PTPRQ or MTMR6 or DUSP11 or PTPDC1 or PLPP7 or SGPP2 or MTMR14 or INPPL1 or PMPCA or INPP5F or NT5M or PLPP6 or SACM1L or MDP1
   Evidence: PMID 7556092

29. MAR06595, EC 2.7.1.68
   ATP + phosphatidylinositol-3,5-bisphosphate => ADP + H+ + phosphatidylinositol-3,4,5-trisphosphate  (cytosol)
   Genes: PIP5K1B or PIP5K1A or PIP5KL1 or PIP5K1C
   Evidence: PMID 9211928, 10231032, 11493657, 10358929 Closed in the default model.

30. MAR06556, EC 3.1.3.67
   H2O + phosphatidylinositol-3,4,5-trisphosphate => phosphatidylinositol-4,5-bisphosphate + Pi  (cytosol)
   Genes: TPTE2 or PTEN Closed in the default model.

31. MAR06555, EC 2.7.1.153
   ATP + phosphatidylinositol-4,5-bisphosphate => ADP + H+ + phosphatidylinositol-3,4,5-trisphosphate  (cytosol)
   Genes: (PIK3CA and PIK3R1) or PIK3CB or PIK3R2 or PIK3CG or PIK3R3 or HCST or PIK3R5 or PIK3CD or PIK3R6 Closed in the default model.

32. MAR06557, EC 3.1.3.-
   H2O + phosphatidylinositol-3,4,5-trisphosphate => 1-phosphatidyl-1D-myo-inositol-3,4-bisphosphate + Pi  (cytosol)
   Genes: MTMR7 or PHPT1 or MTMR1 or MTMR2 or MTMR8 or TNS2 or NT5DC3 or FIG4 or PLPPR5 or NT5C or SGPP1 or CTDSPL2 or PTPRQ or MTMR6 or DUSP11 or PTPDC1 or PLPP7 or SGPP2 or MTMR14 or INPPL1 or PMPCA or INPP5F or ASB12 or NT5M or PLPP6 or SACM1L or MDP1
   Evidence: PMID 7556092 Closed in the default model.

33. MAR06592, EC 2.7.1.68
   1-phosphatidyl-1D-myo-inositol-3,4-bisphosphate + ATP => ADP + H+ + phosphatidylinositol-3,4,5-trisphosphate  (cytosol)
   Genes: PIP5K1B or PIP5K1A or PIP5KL1 or PIP5K1C
   Evidence: PMID 9211928, 10231032, 11493657, 10358929 Closed in the default model.

34. MAR06558, EC 3.1.3.67
   H2O + phosphatidylinositol-3,4,5-trisphosphate => phosphatidylinositol-3,5-bisphosphate + Pi  (cytosol)
   Genes: TPTE2 or PTEN
   Evidence: PMID 7556092 Closed in the default model.

35. MAR06559, EC 3.1.4.11
   H2O + phosphatidylinositol-4,5-bisphosphate => 1,2-diacylglycerol-LD-PI pool + D-myo-inositol-1,4,5-trisphosphate + H+  (cytosol)
   Genes: PLCB4 or PLCH1 or PLCD4 or PLCL1 or PLCG1 or PLCB2 or PLCE1 or PLCZ1 or PLCH2 or PLCB3 or PLCL2 or PLCD3 or PLCB1 or PLCD1 or PLCG2 or PLCXD2

36. MAR06560, EC 3.1.3.56
   D-myo-inositol-1,4,5-trisphosphate + H2O => 1D-myo-inositol-1,4-bisphosphate + Pi  (cytosol)
   Genes: INPP5A or INPP5K or INPP5J Closed in the default model.

37. MAR06561, EC 3.1.3.57
   1D-myo-inositol-1,4-bisphosphate + H2O => 1D-myo-inositol-4-phosphate + Pi  (cytosol)
   Genes: INPP1 Closed in the default model.

38. MAR06562, EC 3.1.3.25
   1D-myo-inositol-4-phosphate + H2O => inositol + Pi  (cytosol)
   Genes: BPNT2 or IMPA1 or IMPA2 Closed in the default model.

39. MAR08806
   1D-myo-inositol-1,4-bisphosphate + H2O => inositol-1-phosphate + Pi  (cytosol) Closed in the default model.

40. MAR06563, EC 2.7.1.127
   ATP + D-myo-inositol-1,4,5-trisphosphate => 1D-myo-inositol-1,3,4,5-tetrakisphosphate + ADP + H+  (cytosol)
   Genes: ITPKC or ITPKA or ITPKB

41. MAR06564, EC 3.1.3.62
   1D-myo-inositol-1,3,4,5-tetrakisphosphate + H2O => D-myo-inositol-1,4,5-trisphosphate + Pi  (cytosol)
   Genes: MINPP1

42. MAR06573, EC 2.7.1.151
   ATP + D-myo-inositol-1,4,5-trisphosphate => 1D-myo-inositol-1,4,5,6-tetrakisphosphate + ADP + H+  (cytosol)
   Genes: IPMK Closed in the default model.

43. MAR06574, EC 2.7.1.151
   1D-myo-inositol-1,4,5,6-tetrakisphosphate + ATP => 1D-myo-inositol-1,3,4,5,6-pentakisphosphate + ADP + H+  (cytosol)
   Genes: IPMK Closed in the default model.

44. MAR06576, EC 2.7.1.158
   1D-myo-inositol-1,3,4,5,6-pentakisphosphate + ATP => ADP + H+ + myo-inositol-hexakisphosphate  (cytosol)
   Genes: IPPK Closed in the default model.

45. MAR07652, EC 2.7.4.21
   ATP + myo-inositol-hexakisphosphate => 5-pp-inspP5 + ADP  (cytosol)
   Genes: IP6K2 or PPIP5K2 or IP6K3 or PPIP5K1 or IP6K1 Closed in the default model.

46. MAR07655, EC 3.6.1.52
   5-pp-inspP5 + H2O => H+ + myo-inositol-hexakisphosphate + Pi  (cytosol)
   Genes: NUDT10 or NUDT4 or NUDT11 or NUDT3 Closed in the default model.

47. MAR07656, EC 2.7.4.24
   5-pp-inspP5 + ATP => 1D-myo-inositol-bisdiphosphate-tetrakisphosphate + ADP  (cytosol)
   Genes: PPIP5K2 or PPIP5K1 Closed in the default model.

48. MAR08835, EC 2.7.4.21
   1D-myo-inositol-bisdiphosphate-tetrakisphosphate + 2 H2O => 1D-myo-inositol-1,3,4,5,6-pentakisphosphate + H+ + Pi + PPi  (cytosol)
   Genes: IP6K2 or PPIP5K2 or IP6K3 or PPIP5K1 or IP6K1 Closed in the default model.

49. MAR10067
   1D-myo-inositol-1,3,4,5,6-pentakisphosphate + H2O => 1D-myo-inositol-1,4,5,6-tetrakisphosphate + Pi  (cytosol)
   Genes: IPMK Closed in the default model.

50. MAR10068
   1D-myo-inositol-1,4,5,6-tetrakisphosphate + H2O => D-myo-inositol-1,4,5-trisphosphate + Pi  (cytosol) Closed in the default model.

51. MAR06565, EC 3.1.3.56, 3.1.3.86
   1D-myo-inositol-1,3,4,5-tetrakisphosphate + H2O => 1D-myo-inositol-1,3,4-trisphosphate + Pi  (cytosol)
   Genes: INPP5A or INPP5K or INPP5D or INPP5J

52. MAR06566, EC 2.7.1.159
   1D-myo-inositol-1,3,4-trisphosphate + ATP => 1D-myo-inositol-1,3,4,5-tetrakisphosphate + ADP + H+  (cytosol)
   Genes: ITPK1 Closed in the default model.

53. MAR06567, EC 2.7.1.159
   1D-myo-inositol-1,3,4-trisphosphate + ATP => 1D-myo-inositol-1,3,4,6-tetrakisphosphate + ADP + H+  (cytosol)
   Genes: ITPK1 Closed in the default model.

54. MAR06568, EC 2.7.1.140
   1D-myo-inositol-1,3,4,6-tetrakisphosphate + ATP => 1D-myo-inositol-1,3,4,5,6-pentakisphosphate + ADP + H+  (cytosol)
   Genes: IPMK Closed in the default model.

55. MAR06569, EC 3.1.3.57
   1D-myo-inositol-1,3,4-trisphosphate + H2O => 1D-myo-inositol-3,4-bisphosphate + Pi  (cytosol)
   Genes: INPP1

56. MAR06570, EC 3.1.3.66
   1D-myo-inositol-3,4-bisphosphate + H2O => 1D-myo-inositol-3-phosphate + Pi  (cytosol)
   Genes: INPP4A or INPP4B

57. MAR08801
   1D-myo-inositol-1,3,4-trisphosphate + H2O => inositol-1,3-bisphosphate + Pi  (cytosol) Closed in the default model.

58. MAR08802
   H2O + inositol-1,3-bisphosphate => inositol-1-phosphate + Pi  (cytosol)
   Genes: MTM1 Closed in the default model.

59. MAR08822, EC 3.1.4.11
   1-phosphatidyl-1D-myo-inositol-4-phosphate + H2O => 1,2-diacylglycerol-LD-PI pool + 1D-myo-inositol-1,4-bisphosphate + H+  (cytosol)
   Genes: PLCB4 or PLCH1 or PLCD4 or PLCL1 or PLCG1 or PLCB2 or PLCE1 or PLCZ1 or PLCH2 or PLCB3 or PLCL2 or PLCD3 or PLCB1 or PLCD1 or PLCG2 or PLCXD2 Closed in the default model.

60. MAR08815, EC 2.7.1.68
   1-phosphatidyl-1D-myo-inositol-3-phosphate + ATP => ADP + H+ + phosphatidylinositol-3,5-bisphosphate  (cytosol)
   Genes: PIP5K1B or PIP5K1A or PIP5KL1 or PIP5K1C

61. MAR06580, EC 2.7.1.68
   ATP + PI pool => 1-phosphatidyl-1D-myo-inositol-5-phosphate + ADP + H+  (Golgi apparatus)
   Genes: PIP5K1B or PIP5K1A or PIP5KL1 or PIP5K1C
   Evidence: PMID 9211928, 10231032, 11493657, 10358929 Closed in the default model.

62. MAR06584, EC 3.1.3.67
   1-phosphatidyl-1D-myo-inositol-5-phosphate + H2O => PI pool + Pi  (Golgi apparatus)
   Genes: TPTE2 or PTEN
   Evidence: PMID 7556092, 9367831 Closed in the default model.

63. MAR06581, EC 2.7.1.68
   ATP + PI pool => 1-phosphatidyl-1D-myo-inositol-5-phosphate + ADP + H+  (endoplasmic reticulum)
   Genes: PIP5K1B or PIP5K1A or PIP5KL1 or PIP5K1C
   Evidence: PMID 9211928, 10231032, 11493657, 10358929 Closed in the default model.

64. MAR06585, EC 3.1.3.67
   1-phosphatidyl-1D-myo-inositol-5-phosphate + H2O => PI pool + Pi  (endoplasmic reticulum)
   Genes: TPTE2 or PTEN
   Evidence: PMID 7556092, 9367831 Closed in the default model.

65. MAR08799, EC 2.7.1.151
   1D-myo-inositol-1,3,4,5-tetrakisphosphate + ATP => 1D-myo-inositol-1,3,4,5,6-pentakisphosphate + ADP + H+  (nucleus)
   Genes: IPMK Closed in the default model.

66. MAR08803, EC 2.7.1.151
   1D-myo-inositol-1,4,5,6-tetrakisphosphate + ATP => 1D-myo-inositol-1,3,4,5,6-pentakisphosphate + ADP + H+  (nucleus)
   Genes: IPMK Closed in the default model.

67. MAR08804, EC 2.7.1.151
   ATP + D-myo-inositol-1,4,5-trisphosphate => 1D-myo-inositol-1,4,5,6-tetrakisphosphate + ADP + H+  (nucleus)
   Genes: IPMK Closed in the default model.

68. MAR08805, EC 2.7.1.151
   ATP + D-myo-inositol-1,4,5-trisphosphate => 1D-myo-inositol-1,3,4,5-tetrakisphosphate + ADP + H+  (nucleus)
   Genes: IPMK Closed in the default model.

69. MAR08807, EC 3.1.3.67
   H2O + phosphatidylinositol-3,4,5-trisphosphate => phosphatidylinositol-4,5-bisphosphate + Pi  (nucleus)
   Genes: PTEN Closed in the default model.

70. MAR08816
   ATP + phosphatidylinositol-4,5-bisphosphate => ADP + H+ + phosphatidylinositol-3,4,5-trisphosphate  (nucleus)
   Genes: PIK3CB or PIK3CG or PIK3CA or PIK3CD Closed in the default model.

71. MAR08808
   H2O + phosphatidylinositol-3,4,5-trisphosphate => 1-phosphatidyl-1D-myo-inositol-3,4-bisphosphate + Pi  (nucleus)
   Genes: INPPL1 or INPP5D

72. MAR08809
   1-phosphatidyl-1D-myo-inositol-3,4-bisphosphate + H2O => 1-phosphatidyl-1D-myo-inositol-4-phosphate + Pi  (nucleus)
   Genes: MTM1 Closed in the default model.

73. MAR08819
   1-phosphatidyl-1D-myo-inositol-4-phosphate + ATP => 1-phosphatidyl-1D-myo-inositol-3,4-bisphosphate + ADP + H+  (nucleus)
   Genes: (PIK3C2A and PIK3C2B) or PIK3C2G Closed in the default model.

74. MAR08810
   1-phosphatidyl-1D-myo-inositol-3,4-bisphosphate + H2O => 1-phosphatidyl-1D-myo-inositol-3-phosphate + Pi  (nucleus)
   Genes: INPP4A or INPP4B

75. MAR08812
   1-phosphatidyl-1D-myo-inositol-3-phosphate + H2O => PI pool + Pi  (nucleus)
   Genes: MTM1

76. MAR08829
   ATP + PI pool => 1-phosphatidyl-1D-myo-inositol-3-phosphate + ADP + H+  (nucleus)
   Genes: PIK3C3

77. MAR08814
   1-phosphatidyl-1D-myo-inositol-3-phosphate + ATP => 1-phosphatidyl-1D-myo-inositol-3,4-bisphosphate + ADP + H+  (nucleus)
   Genes: PIP5K1B or PIP5K1A or PIP5KL1 or PIP5K1C

78. MAR08811
   1-phosphatidyl-1D-myo-inositol-3,4-bisphosphate + ATP => ADP + H+ + phosphatidylinositol-3,4,5-trisphosphate  (nucleus)
   Genes: PIP5K1B or PIP5K1A or PIP5KL1 or PIP5K1C

79. MAR08830
   ATP + PI pool => 1-phosphatidyl-1D-myo-inositol-4-phosphate + ADP + H+  (nucleus)
   Genes: PI4K2B or PI4KB or PI4K2A or PI4KA Closed in the default model.

80. MAR08820
   1-phosphatidyl-1D-myo-inositol-4-phosphate + H2O => PI pool + Pi  (nucleus) Closed in the default model.

81. MAR08831
   ATP + PI pool => 1-phosphatidyl-1D-myo-inositol-5-phosphate + ADP + H+  (nucleus)
   Genes: PIP5K1B or PIP5K1A or PIP5KL1 or PIP5K1C

82. MAR08826
   1-phosphatidyl-1D-myo-inositol-5-phosphate + ATP => ADP + H+ + phosphatidylinositol-4,5-bisphosphate  (nucleus)
   Genes: PIP4K2A or PIP4K2C or PIP4K2B Closed in the default model.

83. MAR08817
   H2O + phosphatidylinositol-4,5-bisphosphate => 1-phosphatidyl-1D-myo-inositol-4-phosphate + Pi  (nucleus)
   Genes: SYNJ2 or OCRL or INPP5E or SYNJ1 or INPP5B Closed in the default model.

84. MAR08821
   1-phosphatidyl-1D-myo-inositol-4-phosphate + ATP => ADP + H+ + phosphatidylinositol-4,5-bisphosphate  (nucleus)
   Genes: PIP5K1B or PIP5K1A or PIP5KL1 or PIP5K1C Closed in the default model.

85. MAR08818, EC 3.1.4.11
   H2O + phosphatidylinositol-4,5-bisphosphate => D-myo-inositol-1,4,5-trisphosphate + H+ + 1,2-diacylglycerol-LD-PI pool  (nucleus)
   Genes: PLCB4 or PLCD4 or PLCG1 or PLCB2 or PLCE1 or PLCZ1 or PLCB3 or PLCD3 or PLCB1 or PLCD1 or PLCG2 Closed in the default model.

86. MAR08823, EC 3.1.4.11
   1-phosphatidyl-1D-myo-inositol-4-phosphate + H2O => 1D-myo-inositol-1,4-bisphosphate + H+ + 1,2-diacylglycerol-LD-PI pool  (nucleus)
   Genes: PLCB1 Closed in the default model.

87. MAR08833, EC 3.1.4.11
   H2O + PI pool => H+ + inositol-1-phosphate + 1,2-diacylglycerol-LD-PI pool  (nucleus)
   Genes: PLCB1 Closed in the default model.